A KEGG organism pathway
Organism: Escherichia coli B REL606 (Prokaryotes > Bacteria > Enterobacteria > Escherichia)
Projected from a reference pathway through KEGG orthologs, so not all of it need apply to this organism.

[Genes]
flhE (ECB_01849): hypothetical protein [K03516]
flhA (ECB_01850): flagellar biosynthesis protein A [K02400]
flhB (ECB_01851): flagellar biosynthesis protein B [K02401]
flgA (ECB_01068): flagellar basal body P-ring biosynthesis protein A [K02386]
flgB (ECB_01069): flagellar basal-body rod protein B [K02387]
flgC (ECB_01070): flagellar basal-body rod protein C [K02388]
flgD (ECB_01071): flagellar basal body rod modification protein D [K02389]
flgE (ECB_01072): flagellar hook protein E [K02390]
flgF (ECB_01073): flagellar component of cell-proximal portion of basal-body rod [K02391]
flgG (ECB_01074): flagellar component of cell-distal portion of basal-body rod [K02392]
flgH (ECB_01075): flagellar L-ring protein precursor H [K02393]
flgI (ECB_01076): flagellar P-ring protein precursor I [K02394]
flgJ (ECB_01077): flagellar biosynthesis protein FlgJ [K02395]
flgK (ECB_01078): flagellar hook-associated protein K [K02396]
flgL (ECB_01079): flagellar hook-associated protein L [K02397]
motA (ECB_01861): flagellar motor protein MotA [K02556]
motB (ECB_01860): flagellar motor protein MotB [K02557]
flgM (ECB_01067): anti-sigma factor for FliA (sigma 28) [K02398]
flgN (ECB_01066): export chaperone for FlgK and FlgL [K02399]
rpoD (ECB_02937): RNA polymerase sigma factor [K03086]
flhD (ECB_01863): transcriptional activator FlhD [K02403]
flhC (ECB_01862): DNA-binding transcriptional dual regulator with FlhD [K02402]
rpoN (ECB_03067): DNA-directed RNA polymerase subunit N [K03092]

The pathway described above: Flagellar assembly - Escherichia coli B REL606
KEGG pathway ebr02040
Class: Cellular Processes > Cell motility
